Murein Biosynthesis in an organism or community that the file does not name
Subsystem of 142 (SBRG/bigg_models), a genome-scale metabolic model of an organism or community that the file does not name. It holds 15 reactions and 10 genes.

reaction | equation | compartment | EC | gene rule | PMID
MPTG: Murein polymerizing transglycosylase | 2 Undecaprenyl-diphospho-N-acetylmuramoyl-(N-acetylglucosamine)-L-ala-D-glu-meso-2,6-diaminopimeloyl-D-ala-D-ala [cytosol] → 2 H+ [cytosol] + two linked disacharide pentapeptide murein units (uncrosslinked, middle of chain) [periplasm] + 2 Undecaprenyl diphosphate [cytosol] | several | - | (EcolC_0317 and EcolC_2531) or (EcolC_3510 and EcolC_2531) or (EcolC_2531 and EcolC_1158) | -
MCTP1App: Murein crosslinking transpeptidase 1A:(A2pm->D-ala) (periplasm) | two linked disacharide pentapeptide murein units (uncrosslinked, middle of chain) → D-Alanine + two disacharide linked murein units, pentapeptide crosslinked tetrapeptide (A2pm->D-ala) (middle of chain) | periplasm | - | EcolC_3573 or EcolC_3010 or EcolC_3510 or EcolC_0317 | -
MDDCP1pp: Murein D,D-carboxypeptidase (murein5px4p) (periplasm) | H2O + two disacharide linked murein units, pentapeptide crosslinked tetrapeptide (A2pm->D-ala) (middle of chain) → two disacharide linked murein units, tetrapeptide corsslinked tetrapeptide (A2pm->D-ala) (middle of chain) + D-Alanine | periplasm | 3.4.16.4 | EcolC_3013 or EcolC_0518 or EcolC_2803 or EcolC_1630 | -
MLDCP1App: Murein L,D-carboxypeptidase (murein5px4p) (periplasm) | H2O + two disacharide linked murein units, pentapeptide crosslinked tetrapeptide (A2pm->D-ala) (middle of chain) → two disacharide linked murein units, tripeptide crosslinked tetrapeptide (A2pm->D-ala) (middle of chain) + D-Alanyl-D-alanine | periplasm | 3.4.17.13 | - | -
MCTP1Bpp: Murein crosslinking transpeptidase 1B:(A2pm->A2pm) (periplasm) | two linked disacharide pentapeptide murein units (uncrosslinked, middle of chain) → D-Alanyl-D-alanine + two disacharide linked murein units, pentapeptide corsslinked tripeptide (A2pm->A2pm) (middle of chain) | periplasm | - | EcolC_3510 or EcolC_0317 | -
MLDCP3App: Murein L,D-carboxypeptidase (murein5px3p) (periplasm) | H2O + two disacharide linked murein units, pentapeptide corsslinked tripeptide (A2pm->A2pm) (middle of chain) → two disacharide linked murein units, tripeptide crosslinked tripeptide (A2pm->A2pm) (middle of chain) + D-Alanyl-D-alanine | periplasm | 3.4.17.13 | - | -
MDDCP3pp: Murein D,D-carboxypeptidase (murein5p5p) (periplasm) | H2O + two linked disacharide pentapeptide murein units (uncrosslinked, middle of chain) → D-Alanine + two linked disacharide pentapeptide and tetrapeptide murein units (uncrosslinked, middle of chain) | periplasm | 3.4.16.4 | EcolC_3013 or EcolC_0518 or EcolC_2803 or EcolC_1630 | -
MDDCP4pp: Murein D,D-carboxypeptidase (murein5p4p) (periplasm) | H2O + two linked disacharide pentapeptide and tetrapeptide murein units (uncrosslinked, middle of chain) → D-Alanine + two linked disacharide tetrapeptide murein units (uncrosslinked, middle of chain) | periplasm | 3.4.16.4 | EcolC_3013 or EcolC_0518 or EcolC_2803 or EcolC_1630 | -
MLDCP1Bpp: Murein L,D-carboxypeptidase (murein4p4p) (periplasm) | H2O + two linked disacharide tetrapeptide murein units (uncrosslinked, middle of chain) → two linked disacharide tetrapeptide and tripeptide murein units (uncrosslinked, middle of chain) + D-Alanine | periplasm | 3.4.17.13 | - | -
MLDCP2Bpp: Murein L,D-carboxypeptidase (murein4p3p) (periplasm) | H2O + two linked disacharide tetrapeptide and tripeptide murein units (uncrosslinked, middle of chain) → D-Alanine + two linked disacharide tripeptide murein units (uncrosslinked, middle of chain) | periplasm | 3.4.17.13 | - | -
MLDCP2App: Murein L,D-carboxypeptidase (murein5p5p) (periplasm) | two linked disacharide pentapeptide murein units (uncrosslinked, middle of chain) + H2O → two linked disacharide pentapeptide and tripeptide murein units (uncrosslinked, middle of chain) + D-Alanyl-D-alanine | periplasm | 3.4.17.13 | - | -
MDDCP5pp: Murein D,D-carboxypeptidase (murein5p3p) (periplasm) | two linked disacharide pentapeptide and tripeptide murein units (uncrosslinked, middle of chain) + H2O → D-Alanine + two linked disacharide tetrapeptide and tripeptide murein units (uncrosslinked, middle of chain) | periplasm | 3.4.16.4 | EcolC_3013 or EcolC_0518 or EcolC_2803 or EcolC_1630 | -
MPTG2: Murein polymerizing transglycosylase 2 (three linked units) | two linked disacharide pentapeptide murein units (uncrosslinked, middle of chain) [periplasm] + Undecaprenyl-diphospho-N-acetylmuramoyl-(N-acetylglucosamine)-L-ala-D-glu-meso-2,6-diaminopimeloyl-D-ala-D-ala [cytosol] → H+ [cytosol] + Undecaprenyl diphosphate [cytosol] + three linked disacharide pentapeptide murein units (uncrosslinked, middle of chain) [periplasm] | several | - | (EcolC_0317 and EcolC_2531) or (EcolC_3510 and EcolC_2531) or (EcolC_2531 and EcolC_1158) | -
MCTP2App: Murein crosslinking transpeptidase 1A:(A2pm->D-ala) (periplasm) | three linked disacharide pentapeptide murein units (uncrosslinked, middle of chain) → 2 D-Alanine + three disacharide linked murein units (pentapeptide crosslinked tetrapeptide (A2pm->D-ala) tetrapeptide corsslinked tetrapeptide (A2pm->D-ala)) (middle of chain) | periplasm | - | EcolC_3573 or EcolC_3010 or EcolC_0317 or EcolC_3510 | -
MDDCP2pp: Murein D,D-carboxypeptidase (murein5px4px4p) (periplasm) | H2O + three disacharide linked murein units (pentapeptide crosslinked tetrapeptide (A2pm->D-ala) tetrapeptide corsslinked tetrapeptide (A2pm->D-ala)) (middle of chain) → D-Alanine + three disacharide linked murein units (tetrapeptide crosslinked tetrapeptide (A2pm->D-ala) & tetrapeptide corsslinked tetrapeptide (A2pm->D-ala)) (middle of chain) | periplasm | 3.4.16.4 | EcolC_3013 or EcolC_0518 or EcolC_2803 or EcolC_1630 | -